AGORA2 Escherichia coli KTE218: Starch and sucrose metabolism
Organism: Escherichia coli KTE218
26 reactions and 28 genes.

1. Amylomaltase (maltotriose), EC 2.4.1.25
   Maltose + maltotriose → D-glucose + Maltotetraose  (cytosol)
   Genes: A17A_RS02390
   MetaNetX MNXR94163

2. beta-glucosidase (methyl-alpha-D-glucoside), EC 3.2.1.21
   H2O + alpha-Methyl-D-glucoside ⇌ D-glucose + methanol  (cytosol)
   Genes: WP_000871498.1
   MetaNetX MNXR94312

3. beta-glucosidase, EC 3.2.1.21
   H2O + beta-Methylglucoside ⇌ D-glucose + methanol  (cytosol)
   Genes: WP_000871498.1
   MetaNetX MNXR94313

4. Maltose phosphorylase, EC 2.4.1.8
   Maltose + phosphate ⇌ beta D-Glucose 1-phosphate + D-glucose  (cytosol)
   Genes: A17A_RS12625 and A17A_RS12625
   MetaNetX MNXR93724

5. alpha,alpha-Trehalose:orthophosphate beta-D-glucosyltransferase, EC 2.4.1.64
   phosphate + Trehalose ⇌ beta D-Glucose 1-phosphate + D-glucose  (cytosol)
   Genes: A17A_RS12625 and A17A_RS12625
   MetaNetX MNXR93767

6. Sucrose:sucrose 1F-beta-D-fructosyltransferase
   2 Sucrose ⇌ 1F-beta-D-Fructosylsucrose + D-glucose  (cytosol)
   Genes: WP_001304764.1 or A17A_RS14685

7. Amylomaltase (maltotetraose), EC 2.4.1.25
   Maltose + Maltotetraose → D-glucose + maltopentaose  (cytosol)
   Genes: A17A_RS02390
   MetaNetX MNXR94164

8. Amylomaltase (maltopentaose), EC 2.4.1.25
   Maltose + maltopentaose → D-glucose + Maltohexaose  (cytosol)
   Genes: A17A_RS02390
   MetaNetX MNXR94165

9. Amylomaltase (maltohexaose), EC 2.4.1.25
   Maltose + Maltohexaose → D-glucose + maltoheptaose  (cytosol)
   Genes: A17A_RS02390
   MetaNetX MNXR94166

10. Maltodextrin phosphorylase (maltoheptaose), EC 2.4.1.1
   maltoheptaose + phosphate ⇌ D-Glucose 1-phosphate + Maltohexaose  (cytosol)
   Genes: WP_000081882.1 or A17A_RS02385
   MetaNetX MNXR39736

11. 3 phospho D glyceroyl phosphate alpha D glucose 1 phosphate 6 phosphotransferase
   3-Phospho-D-glyceroyl phosphate + D-Glucose 1-phosphate → 3-Phospho-D-glycerate + Alpha-D-Glucose 1,6-bisphosphate  (cytosol)
   Genes: A17A_RS22045

12. D Glucose 1 phosphate D glucose 1 phosphate 6 phosphotransferase irreversible
   2 D-Glucose 1-phosphate + H+ → Alpha-D-Glucose 1,6-bisphosphate + D-glucose  (cytosol)
   Genes: WP_001297976.1

13. Maltodextrin phosphorylase (maltopentaose), EC 2.4.1.1
   maltopentaose + phosphate ⇌ D-Glucose 1-phosphate + Maltotetraose  (cytosol)
   Genes: WP_000081882.1 or A17A_RS02385
   MetaNetX MNXR83380

14. Maltodextrin phosphorylase (maltohexaose), EC 2.4.1.1
   Maltohexaose + phosphate ⇌ D-Glucose 1-phosphate + maltopentaose  (cytosol)
   Genes: WP_000081882.1 or A17A_RS02385
   MetaNetX MNXR39735

15. 1,4-beta-D-Glucan glucohydrolase, EC 3.2.1.21
   cellobiose + H2O → 2 D-glucose  (cytosol)
   Genes: WP_000871498.1
   MetaNetX MNXR6106

16. beta-glucoside kinase, cellobiose kinase
   ATP + cellobiose → 6-Phospho-beta-D-glucosyl-(1,4)-D-glucose + ADP + H+  (cytosol)
   Genes: WP_001116601.1 or A17A_RS13925
   MetaNetX MNXR26477

17. glycogen synthase (ADPGlc), EC 2.4.1.21
   ADP alpha-D-glucoside(2-) → ADP + Glycogen + H+  (cytosol)
   Genes: A17A_RS02290
   MetaNetX MNXR80378

18. glycogen phosphorylase
   Glycogen + phosphate → D-Glucose 1-phosphate  (cytosol)
   Genes: (WP_000081882.1 or A17A_RS02385) or (A17A_RS02295 or WP_000993444.1)
   MetaNetX MNXR93939

19. Alpha-Glucosidase, EC 3.2.1.20
   H2O + Maltose → 2 D-glucose  (cytosol)
   Genes: WP_000695438.1 or A17A_RS16965
   KEGG R00028; MetaNetX MNXR101350

20. maltose-6-phosphate hydrolase, EC 3.2.1.122
   H2O + Maltose 6-phosphate → D-Glucose 6-phosphate + D-glucose  (cytosol)
   MetaNetX MNXR93691

21. alpha,alpha-trehalose-phosphate synthase (UDP-forming), EC 2.4.1.15
   D-Glucose 6-phosphate + UDPglucose → H+ + alpha,alpha-Trehalose 6-phosphate + UDP  (cytosol)
   Genes: A17A_RS10295
   MetaNetX MNXR69996

22. trehalose-6-phosphate hydrolase, EC 3.2.1.93
   H2O + alpha,alpha-Trehalose 6-phosphate → D-Glucose 6-phosphate + D-glucose  (cytosol)
   Genes: A17A_RS19875
   MetaNetX MNXR93690

23. trehalose-phosphatase, EC 3.1.3.12
   H2O + alpha,alpha-Trehalose 6-phosphate → phosphate + Trehalose  (cytosol)
   Genes: A17A_RS10290
   MetaNetX MNXR5121

24. Alpha, Alpha-Trehalase, EC 3.2.1.28
   H2O + Trehalose → 2 D-glucose  (cytosol)
   Genes: (WP_000934214.1 or WP_000841742.1 or A17A_RS13215) or A17A_RS01815 or (A17A_RS11635 or WP_000945903.1)
   KEGG R06103; MetaNetX MNXR95163

25. maltose O-acetyltransferase, EC 2.3.1.79
   Acetyl-CoA + Maltose ⇌ Acetyl-maltose + CoA  (cytosol)
   Genes: A17A_RS16690 or WP_000102539.1
   MetaNetX MNXR3392

26. UDPglucose Pyrophosphohydrolase, EC 3.6.1.45, 3.6.1.8, 3.6.1.9
   H2O + UDPglucose → D-Glucose 1-phosphate + 2 H+ + UMP  (cytosol)
   Genes: A17A_RS16585
   KEGG R00287; MetaNetX MNXR105070

Genes: A17A_RS02390, WP_000871498.1, WP_001116601.1, A17A_RS13925, A17A_RS22045, WP_001297976.1, WP_000081882.1, A17A_RS02385, A17A_RS02295, WP_000993444.1, A17A_RS02290, WP_000695438.1, A17A_RS16965, A17A_RS16690, WP_000102539.1, A17A_RS12625, WP_001304764.1, A17A_RS14685, A17A_RS19875, A17A_RS10290, A17A_RS10295, WP_000934214.1, WP_000841742.1, A17A_RS13215, A17A_RS01815, A17A_RS11635, WP_000945903.1, A17A_RS16585